Citric Acid Cycle in an organism or community that the file does not name
Subsystem of iCBI665 (maranasgroup/iCTH669), a genome-scale metabolic model of an organism or community that the file does not name. It holds 5 reactions and 6 genes.
The model file names no subsystems; reactions are grouped by the subsystem or pathway that their identifiers have in BiGG, VMH, KEGG or MetaCyc, so a group may be only a fragment of its pathway.

1. Fumarase (FUM), EC 4.2.1.2
   L Malate ⇌ Fumarate + H2O  (cytosol_0)
   Genes: CLO1313_RS03275_CDS_1 or CLO1313_RS03280_CDS_1

2. Malate dehydrogenase (MDH), EC 1.1.1.37
   L Malate + NAD ⇌ H plus + NADH + Oxaloacetate  (cytosol_0)
   Genes: CLO1313_RS09495_CDS_1

3. Citrate synthase (CS), EC 2.3.3.1, 2.3.3.3
   Acetyl CoA + H2O + Oxaloacetate → Citrate + CoA + H plus  (cytosol_0)
   Genes: CLO1313_RS02945_CDS_1

4. Aconitate hydratase (ACONT), EC 4.2.1.3
   Citrate ⇌ Isocitrate  (cytosol_0)
   Genes: CLO1313_RS03670_CDS_1

5. Isocitrate dehydrogenase (NADP) (ICDHyr), EC 1.1.1.42
   Isocitrate + NADP → 2 Oxoglutarate + CO2 + NADPH  (cytosol_0)
   Genes: CLO1313_RS09840_CDS_1

Genes: CLO1313_RS09840_CDS_1, CLO1313_RS02945_CDS_1, CLO1313_RS03275_CDS_1, CLO1313_RS03280_CDS_1, CLO1313_RS03670_CDS_1, CLO1313_RS09495_CDS_1